Lysine biosynthesis in Gardnerella vaginalis
Subsystem of 2702.488 (emmamglass/bacterialvaginosis_interactions), a genome-scale metabolic model of Gardnerella vaginalis. It holds 3 reactions and 6 genes.
The model file names no subsystems; reactions are grouped by the subsystem or pathway that their identifiers have in BiGG, VMH, KEGG or MetaCyc, so a group may be only a fragment of its pathway.
Identifiers like sanw:G7063_06460 are KEGG genes, often of other species, which seem to stand in for this genome's matching genes.

reaction | equation | compartment | EC | gene rule | PMID
Udp-N-Acetylmuramoyl-L-Alanyl-D-Glutamate:(L)-Meso-2,6-Diaminoheptanedioate Gamma-Ligase (Adp-Forming) | meso-2,6-Diaminopimelate + ATP + UDP-N-acetylmuramoyl-L-alanyl-D-glutamate -> UDP-N-acetylmuramoyl-L-alanyl-D-gamma-glutamyl-meso-2-6-diaminopimelate + ADP + Phosphate + H+ | cytosol | 6.3.2.13 | sanw:G7063_06460 or bad:BAD_1085 or smur:BWP33_05770 | -
UDP-N-acetylmuramoyl-L-alanyl-D-glutamyl-meso-2,6-diaminopimeloyl-D-alanyl-D-alanine synthetase | Ala-Ala + UDP-N-acetylmuramoyl-L-alanyl-D-gamma-glutamyl-meso-2-6-diaminopimelate + ATP <-> UDP-N-acetylmuramoyl-L-alanyl-D-glutamyl-6-carboxy-L-lysyl-D-alanyl- D-alanine + ADP + Phosphate + H+ | cytosol | 6.3.2.10, 6.3.2.15 | gvh:HMPREF9231_1087 or slac:SKTS_14590 | -
N-Succinyl-LL-2,6-diaminoheptanedioate amidohydrolase | N-Succinyl-L-2,6-diaminopimelate + H2O <-> LL-2,6-Diaminopimelate + Succinate | cytosol | 3.5.1.18 | sgo:SGO_0459 | -

Genes: gvh:HMPREF9231_1087, slac:SKTS_14590, sanw:G7063_06460, bad:BAD_1085, smur:BWP33_05770, sgo:SGO_0459